Dermacoccus_nishinomiyaensis (opencobra/cobratoolbox): Ascorbate and aldarate metabolism
Organism: Dermacoccus nishinomiyaensis
3 reactions and 3 genes.

1. galactarate dehydratase, EC 4.2.1.42
   D-Galactarate => H2O + 5-Dehydro-4-deoxy-D-glucarate  (cytosol)
   Genes: g.244937.CDS.1172 or g.244937.CDS.136

2. L-gulono-1,4-lactone oxidase (EC 1.1.3.8)
   H+ + L-ascorbate <=> L-xylo-Hexulonolactone  (cytosol)
   Genes: g.244937.CDS.548

3. L-gulono-1,4-lactone oxidase (EC 1.1.3.8)
   O2 + L-gulono-1,4-lactone => Hydrogen peroxide + L-xylo-Hexulonolactone  (cytosol)
   Genes: g.244937.CDS.548